Nitrogen cycle - Agrobacterium sp. RAC06
KEGG pathway agc01310
Organism: Agrobacterium sp. RAC06 (Prokaryotes > Bacteria > Alphaproteobacteria > Agrobacterium)
Genes are placed on KEGG's reference pathway by orthology. The organism may not use every step.
Class: Pathway map

This map is essentially the same as map00910 Nitrogen metabolism, but an emphasis here is how chemical compounds are transformed as a biogeochemical cycle and how different microorganisms are involved in specific transformation processes represented by KEGG module M numbers. They include: nitrogen fixation of converting atmospheric nitrogen to ammonia by diazotrophs, such as Rhizobium and Klebsiella, nitrification or oxidation of ammonia to nitrite and nitrate by denitrifying bacteria, such as Nitrosospira, denitrification or reduction of nitrate ultimately to molecular nitrogen by denitrifying bacteria, such as Pseudomonas, dissimilatory nitrate reduction from nitrate to ammonia by many bacteria including Enterobacteria, and annamox or anaerobic ammonium oxidation for conversion of nitrite and ammonium ion directly to molecular nitrogen by certain Planctomycetota. In the nitrogen cycle, eukaryotes are involved only in the energy-consuming assimilatory nitrate reduction. More details of organism groups responsible for each transformation step can be viewed from Taxonomy mapping.

Assimilatory nitrate reduction, nitrate => ammonia (module M00531, complete in this genome):
1) Nitrate => Nitrite. Nitrite + Acceptor + H2O <=> Nitrate + Reduced acceptor (R00798, EC 1.7.99.-). Catalysed by assimilatory nitrate reductase catalytic subunit: BSY240_1939; nitrate reductase (cytochrome): napA (BSY240_116); nitrate reductase (cytochrome), electron transfer subunit: napB (BSY240_115).
2) Nitrite => Ammonia. Ammonia + 3 NAD+ + 2 H2O <=> Nitrite + 3 NADH + 3 H+ (R00787, EC 1.7.1.4). Catalysed by nitrite reductase [NAD(P)H] small subunit: nirD (BSY240_1940); nitrite reductase [NAD(P)H] large subunit: nirB (BSY240_1941). Alternatively: Ammonia + 3 NADP+ + 2 H2O <=> Nitrite + 3 NADPH + 3 H+ (R00789, EC 1.7.1.4). Catalysed by nitrite reductase [NAD(P)H] small subunit: nirD; nitrite reductase [NAD(P)H] large subunit: nirB.

Denitrification, nitrate => nitrogen (module M00529, partly present):
1) Nitrate => Nitrite. Reaction R00798 (BSY240_1939, napA, napB), as in step 1 of module M00531.
  Alternative to step 1: Nitrate => Nitrite. 2 Ferrocytochrome + Nitrate <=> 2 Ferricytochrome + Nitrite + H2O (R03071, EC 1.9.6.1). Catalysed by nitrate reductase (cytochrome): napA.
2) Nitrite => Nitric oxide. Nitric oxide + H2O + Ferricytochrome c <=> Nitrite + Ferrocytochrome c + H+ (R00783, EC 1.7.2.1). Catalysed by nitrite reductase (NO-forming): nirK (BSY240_110), nirK (BSY240_80). Alternatively: Nitric oxide + H2O + Oxidized azurin <=> Nitrite + Reduced azurin + H+ (R00785, EC 1.7.2.1). Catalysed by nitrite reductase (NO-forming): nirK.
3) Nitric oxide => Nitrous oxide. 2 Nitric oxide + 2 Ferrocytochrome c + 2 H+ <=> Nitrous oxide + 2 Ferricytochrome c + H2O (R00294, EC 1.7.2.5). Catalysed by nitric oxide reductase subunit C: BSY240_102.
4) Nitrous oxide => Nitrogen. Reaction R02804. No gene is listed for this step.

Modules complete in this genome:
  Assimilatory nitrate reduction, nitrate => ammonia (M00531)
